Pathway: Ubiquinone and other terpenoid-quinone biosynthesis - Pseudomonas sp. Y39-6
KEGG pathway psyq00130
Organism: Pseudomonas sp. Y39-6 (Prokaryotes > Bacteria > other Gammaproteobacteria > Pseudomonas)
Projected from a reference pathway through KEGG orthologs, so not all of it need apply to this organism.
Class: Metabolism > Metabolism of cofactors and vitamins

Ubiquinone (UQ), also called coenzyme Q, and plastoquinone (PQ) are electron carriers in oxidative phosphorylation and photosynthesis, respectively. The quinoid nucleus of ubiquinone is derived from the shikimate pathway; 4-hydroxybenzoate is directly formed from chorismate in bacteria, while it can be formed from either chorismate or tyrosine in yeast. The following biosynthesis of terpenoid moiety involves reactions of prenylation, decarboxylation, and three hydroxylations alternating with three methylations. The order of these reactions are somewhat different between bacteria and yeast. Phylloquinone (vitamin K1), menaquinone (vitamin K2), and tocopherol (vitamin E) are fat-soluble vitamins. Phylloquinone is a compound present in all photosynthetic plants serving as a cofactor for photosystem I-mediated electron transport. Menaquinone is an obligatory component of the electron-transfer pathway in bacteria.

Ubiquinone biosynthesis, prokaryotes, chorismate (+ polyprenyl-PP) => ubiquinol (module M00117, complete in this genome):
1. Chorismate <=> 4-Hydroxybenzoate. 4-Hydroxybenzoate + Pyruvate <=> Chorismate (R01302, EC 4.1.3.40). Catalysed by chorismate lyase: HXW90_30850.
2. 4-Hydroxybenzoate + all-trans-Polyprenyl diphosphate => 4-Hydroxy-3-polyprenylbenzoate. all-trans-Polyprenyl diphosphate + 4-Hydroxybenzoate <=> 4-Hydroxy-3-polyprenylbenzoate + Diphosphate (R05000, EC 2.5.1.39). Catalysed by 4-hydroxybenzoate polyprenyltransferase: ubiA (HXW90_30855).
3. 4-Hydroxy-3-polyprenylbenzoate => 2-Polyprenylphenol. 2-Polyprenylphenol + CO2 <=> 4-Hydroxy-3-polyprenylbenzoate (R04985, EC 4.1.1.98). Catalysed by 4-hydroxy-3-polyprenylbenzoate decarboxylase: ubiD (HXW90_30100); flavin prenyltransferase: HXW90_27830.
4. 2-Polyprenylphenol => 2-Polyprenyl-6-hydroxyphenol. 2-Polyprenylphenol + NADPH + H+ + Oxygen <=> 2-Polyprenyl-6-hydroxyphenol + NADP+ + H2O (R08768, EC 1.14.13.240). Catalysed by 2-polyprenylphenol 6-hydroxylase: HXW90_30010.
5. 2-Polyprenyl-6-hydroxyphenol => 2-Polyprenyl-6-methoxyphenol. 2-Polyprenyl-6-hydroxyphenol + S-Adenosyl-L-methionine <=> 2-Polyprenyl-6-methoxyphenol + S-Adenosyl-L-homocysteine (R08769, EC 2.1.1.222). Catalysed by 2-polyprenyl-6-hydroxyphenyl methylase / 3-demethylubiquinone-9 3-methyltransferase: ubiG (HXW90_08950).
6. 2-Polyprenyl-6-methoxyphenol => 2-Methoxy-6-all-trans-polyprenyl-1,4-benzoquinol. 2-Polyprenyl-6-methoxyphenol + Oxygen <=> 2-Methoxy-6-all-trans-polyprenyl-1,4-benzoquinol + H2O (R12658, EC 1.14.13.-). Catalysed by 2-octaprenyl-6-methoxyphenol hydroxylase: ubiH (HXW90_30015).
7. 2-Methoxy-6-all-trans-polyprenyl-1,4-benzoquinol => 5-Methoxy-2-methyl-3-(all-trans-polyprenyl)benzene-1,4-diol. S-Adenosyl-L-methionine + 2-Methoxy-6-all-trans-polyprenyl-1,4-benzoquinol <=> S-Adenosyl-L-homocysteine + 5-Methoxy-2-methyl-3-(all-trans-polyprenyl)benzene-1,4-diol (R09737, EC 2.1.1.201). Catalysed by demethylmenaquinone methyltransferase / 2-methoxy-6-polyprenyl-1,4-benzoquinol methylase: ubiE (HXW90_01935).
8. 5-Methoxy-2-methyl-3-(all-trans-polyprenyl)benzene-1,4-diol => 3-Demethylubiquinol. 5-Methoxy-2-methyl-3-(all-trans-polyprenyl)benzene-1,4-diol + Reduced acceptor + Oxygen <=> 3-Demethylubiquinol + Acceptor + H2O (R12067, EC 1.14.99.60). Catalysed by 3-demethoxyubiquinol 3-hydroxylase: HXW90_26105, coq7 (HXW90_28465).
9. 3-Demethylubiquinol => Ubiquinol. S-Adenosyl-L-methionine + 3-Demethylubiquinol <=> S-Adenosyl-L-homocysteine + Ubiquinol (R12657, EC 2.1.1.64). Catalysed by 2-polyprenyl-6-hydroxyphenyl methylase / 3-demethylubiquinone-9 3-methyltransferase: ubiG.

Ubiquinone biosynthesis, O2-independent, prokaryotes, chorismate (+ polyprenyl-PP) => ubiquinol (module M00989, complete in this genome):
1. Chorismate <=> 4-Hydroxybenzoate. Reaction R01302 (HXW90_30850), as in step 1 of module M00117.
2. 4-Hydroxybenzoate + all-trans-Polyprenyl diphosphate => 4-Hydroxy-3-polyprenylbenzoate. Reaction R05000 (ubiA), as in step 2 of module M00117.
3. 4-Hydroxy-3-polyprenylbenzoate => 2-Polyprenylphenol. Reaction R04985 (ubiD, HXW90_27830), as in step 3 of module M00117.
4. 2-Polyprenylphenol => 2-Polyprenyl-6-hydroxyphenol. 2-Polyprenylphenol + Prephenate + Acceptor <=> 2-Polyprenyl-6-hydroxyphenol + Phenylpyruvate + CO2 + Reduced acceptor (R13439, EC 1.97.1.15). Catalysed by 2-(all-trans-polyprenyl)phenol 6-hydroxylase (prephenate) UbiU: HXW90_17625; 2-(all-trans-polyprenyl)phenol 6-hydroxylase (prephenate) UbiV: HXW90_17620.
5. 2-Polyprenyl-6-hydroxyphenol => 2-Polyprenyl-6-methoxyphenol. Reaction R08769 (ubiG), as in step 5 of module M00117.
6. 2-Polyprenyl-6-methoxyphenol => 2-Methoxy-6-all-trans-polyprenyl-1,4-benzoquinol. 2-Polyprenyl-6-methoxyphenol + Prephenate + Acceptor <=> 2-Methoxy-6-all-trans-polyprenyl-1,4-benzoquinol + Phenylpyruvate + CO2 + Reduced acceptor (R13440, EC 1.97.1.15). Catalysed by 2-(all-trans-polyprenyl)phenol 6-hydroxylase (prephenate) UbiU: HXW90_17625; 2-(all-trans-polyprenyl)phenol 6-hydroxylase (prephenate) UbiV: HXW90_17620.
7. 2-Methoxy-6-all-trans-polyprenyl-1,4-benzoquinol => 5-Methoxy-2-methyl-3-(all-trans-polyprenyl)benzene-1,4-diol. Reaction R09737 (ubiE), as in step 7 of module M00117.
8. 5-Methoxy-2-methyl-3-(all-trans-polyprenyl)benzene-1,4-diol => 3-Demethylubiquinol. 5-Methoxy-2-methyl-3-(all-trans-polyprenyl)benzene-1,4-diol + Prephenate + Acceptor <=> 3-Demethylubiquinol + Phenylpyruvate + CO2 + Reduced acceptor (R13441, EC 1.97.1.15). Catalysed by 2-(all-trans-polyprenyl)phenol 6-hydroxylase (prephenate) UbiU: HXW90_17625; 2-(all-trans-polyprenyl)phenol 6-hydroxylase (prephenate) UbiV: HXW90_17620.
9. 3-Demethylubiquinol => Ubiquinol. Reaction R12657 (ubiG), as in step 9 of module M00117.

Further reactions:
Chorismate <=> Isochorismate (R01717, EC 5.4.4.2). Catalysed by salicylate biosynthesis isochorismate synthase: HXW90_15255.
1,4-Dihydroxy-2-naphthoyl-CoA => 1,4-Dihydroxy-2-naphthoate. 1,4-Dihydroxy-2-naphthoyl-CoA + H2O <=> 1,4-Dihydroxy-2-naphthoate + CoA (R07262, EC 3.1.2.28). Catalysed by 1,4-dihydroxy-2-naphthoyl-CoA hydrolase: HXW90_09835.
Demethylmenaquinol => Menaquinol. Demethylmenaquinol + S-Adenosyl-L-methionine <=> Menaquinol + S-Adenosyl-L-homocysteine (R09736, EC 2.1.1.163). Catalysed by demethylmenaquinone methyltransferase / 2-methoxy-6-polyprenyl-1,4-benzoquinol methylase: ubiE.
Phylloquinone => Phylloquinol. Phylloquinone + NADH + H+ <=> Phylloquinol + NAD+ (R03816, EC 1.6.5.2). Catalysed by NAD(P)H dehydrogenase (quinone): HXW90_13780, HXW90_27980; NAD(P)H dehydrogenase (quinone): wrbA (HXW90_18700).
Links 2-Polyprenyl-3-methyl-6-methoxy-1,4-benzoquinone and 2-Polyprenyl-3-methyl-5-hydroxy-6-methoxy-1,4-benzoquinone. 2-Polyprenyl-3-methyl-6-methoxy-1,4-benzoquinone + Reduced acceptor + Oxygen <=> 2-Polyprenyl-3-methyl-5-hydroxy-6-methoxy-1,4-benzoquinone + Acceptor + H2O (R08775, EC 1.14.13.-). Catalysed by 3-demethoxyubiquinol 3-hydroxylase: HXW90_26105, coq7.
Menaquinone => Menaquinol. Menaquinone + H+ + NADH <=> Menaquinol + NAD+ (R02964, EC 1.6.5.2). Catalysed by NAD(P)H dehydrogenase (quinone): HXW90_13780, HXW90_27980; NAD(P)H dehydrogenase (quinone): wrbA.
3-(4-Hydroxyphenyl)pyruvate => Homogentisate. 3-(4-Hydroxyphenyl)pyruvate + Oxygen <=> Homogentisate + CO2 (R02521, EC 1.13.11.27). Catalysed by 4-hydroxyphenylpyruvate dioxygenase: hppD (HXW90_15845).
4-Hydroxybenzoyl-CoA => 4-Hydroxybenzoate. 4-Hydroxybenzoyl-CoA + H2O <=> 4-Hydroxybenzoate + CoA (R01301, EC 3.1.2.23). Catalysed by 4-hydroxybenzoyl-CoA thioesterase: ybgC (HXW90_25015).
2-Polyprenyl-6-methoxyphenol + Oxygen <=> 2-Polyprenyl-6-methoxy-1,4-benzoquinone + H2O (R08773, EC 1.14.13.-). Catalysed by 2-octaprenyl-6-methoxyphenol hydroxylase: ubiH.
2-Polyprenyl-6-methoxy-1,4-benzoquinone + S-Adenosyl-L-methionine <=> 2-Polyprenyl-3-methyl-6-methoxy-1,4-benzoquinone + S-Adenosyl-L-homocysteine (R08774). Catalysed by demethylmenaquinone methyltransferase / 2-methoxy-6-polyprenyl-1,4-benzoquinol methylase: ubiE.

Other genes on the map:
HXW90_17615: SCP2 sterol-binding domain-containing protein [K24843]

Modules complete in this genome:
Ubiquinone biosynthesis, prokaryotes, chorismate (+ polyprenyl-PP) => ubiquinol (M00117)
Ubiquinone biosynthesis, O2-independent, prokaryotes, chorismate (+ polyprenyl-PP) => ubiquinol (M00989)
